A KEGG organism pathway
Organism: Brachyspira hyodysenteriae B204 (Prokaryotes > Bacteria > Spirochaetota > Brachyspira)
Derived from the reference map by orthology, which does not show that the pathway is active here.
Only part of this genome's gene assignments is listed here.

Reactions:
  Glycine => L-Serine. 5,10-Methylenetetrahydrofolate + Glycine + H2O <=> Tetrahydrofolate + L-Serine (R00945, EC 2.1.2.1). Catalysed by glycine hydroxymethyltransferase: glyA (B204_002149).
  L-Glutamate => L-Glutamine. ATP + L-Glutamate + Ammonia <=> ADP + Orthophosphate + L-Glutamine (R00253, EC 6.3.1.2). Catalysed by glutamine synthetase: B204_000273.
  D-Glycerate => 2-Phospho-D-glycerate. D-Glycerate + ATP <=> 2-Phospho-D-glycerate + ADP (R08572, EC 2.7.1.165). Catalysed by glycerate 2-kinase: B204_001264.
  4-Hydroxy-2-oxoglutarate <=> Pyruvate + Glyoxylate (R00470, EC 4.1.3.42). Catalysed by 2-dehydro-3-deoxyphosphogluconate aldolase / (4S)-4-hydroxy-2-oxoglutarate aldolase: eda (B204_002013).

Name of this pathway: Glyoxylate and dicarboxylate metabolism - Brachyspira hyodysenteriae B204
KEGG pathway bhyb00630
Class: Metabolism > Carbohydrate metabolism
